Transport, extracellular in Gordonibacter pamelaeae
Subsystem of Gordonibacter_pamelaeae_7_10_1_bT_DSM_19378 (opencobra/cobratoolbox), a genome-scale metabolic model of Gordonibacter pamelaeae. It holds 110 reactions and 54 genes.

1. acetate transporter
   acetate [extracellular space] <-> acetate [cytosol]

2. Adenosylcobalamin transport via ABC system
   H2O [cytosol] + ATP [cytosol] + Adenosylcobalamin [extracellular space] -> H+ [cytosol] + phosphate [cytosol] + ADP [cytosol] + Adenosylcobalamin [cytosol]
   Genes: 657308.3.peg.1014 or 657308.3.peg.1335 or 657308.3.peg.2607

3. L-alanyl-L-aspartate transport via ABC system
   H2O [cytosol] + ATP [cytosol] + L-alanyl-L-aspartate [extracellular space] -> H+ [cytosol] + phosphate [cytosol] + ADP [cytosol] + L-alanyl-L-aspartate [cytosol]
   Genes: 657308.3.peg.1977 or (657308.3.peg.2401 and 657308.3.peg.2404 and 657308.3.peg.2405)

4. L-alanyl-L-glutamine transport via ABC system
   H2O [cytosol] + ATP [cytosol] + L-alanyl-L-glutamine [extracellular space] -> H+ [cytosol] + phosphate [cytosol] + ADP [cytosol] + L-alanyl-L-glutamine [cytosol]
   Genes: 657308.3.peg.1977 or (657308.3.peg.2401 and 657308.3.peg.2404 and 657308.3.peg.2405)

5. L-alanyl-L-glutamate transport via ABC system
   H2O [cytosol] + ATP [cytosol] + L-alanyl-L-glutamate [extracellular space] -> H+ [cytosol] + phosphate [cytosol] + ADP [cytosol] + L-alanyl-L-glutamate [cytosol]
   Genes: 657308.3.peg.1977 or (657308.3.peg.2401 and 657308.3.peg.2404 and 657308.3.peg.2405)

6. L-alanylglycine transport via ABC system
   H2O [cytosol] + ATP [cytosol] + L-alanylglycine [extracellular space] -> H+ [cytosol] + phosphate [cytosol] + ADP [cytosol] + L-alanylglycine [cytosol]
   Genes: 657308.3.peg.1977 or (657308.3.peg.2401 and 657308.3.peg.2404 and 657308.3.peg.2405)

7. L-alanyl-L-histidine transport via ABC system
   H2O [cytosol] + ATP [cytosol] + L-alanyl-L-histidine [extracellular space] -> H+ [cytosol] + phosphate [cytosol] + ADP [cytosol] + L-alanyl-L-histidine [cytosol]
   Genes: 657308.3.peg.1977 or (657308.3.peg.2401 and 657308.3.peg.2404 and 657308.3.peg.2405)

8. L-alanyl-L-leucine transport via ABC system
   H2O [cytosol] + ATP [cytosol] + L-alanyl-L-leucine [extracellular space] -> H+ [cytosol] + phosphate [cytosol] + ADP [cytosol] + L-alanyl-L-leucine [cytosol]
   Genes: 657308.3.peg.1977 or (657308.3.peg.2401 and 657308.3.peg.2404 and 657308.3.peg.2405)

9. L-alanyl-L-threonine transport via ABC system
   H2O [cytosol] + ATP [cytosol] + L-alanyl-L-threonine [extracellular space] -> H+ [cytosol] + phosphate [cytosol] + ADP [cytosol] + L-alanyl-L-threonine [cytosol]
   Genes: 657308.3.peg.1977 or (657308.3.peg.2401 and 657308.3.peg.2404 and 657308.3.peg.2405)

10. L-alanine reversible transport via proton symport
   H+ [extracellular space] + L-alanine [extracellular space] <-> H+ [cytosol] + L-alanine [cytosol]

11. L-arabinose transport via ABC system, EC 3.6.3.17
   H2O [cytosol] + ATP [cytosol] + L-arabinose [extracellular space] -> H+ [cytosol] + phosphate [cytosol] + L-arabinose [cytosol] + ADP [cytosol]
   Genes: 657308.3.peg.488

12. L-asparagine reversible transport via proton symport
   H+ [extracellular space] + L-asparagine [extracellular space] <-> H+ [cytosol] + L-asparagine [cytosol]

13. arsenite transport via diffusion
   arsenite [extracellular space] <-> arsenite [cytosol]
   Genes: 657308.3.peg.2097 or 657308.3.peg.2235

14. Arsenate transport via permease
   arsenate [extracellular space] <-> arsenate [cytosol]
   Genes: 657308.3.peg.2097 or 657308.3.peg.2235

15. L-aspartate reversible transport via proton symport
   H+ [extracellular space] + L-aspartate(1-) [extracellular space] <-> H+ [cytosol] + L-aspartate(1-) [cytosol]

16. butanesulfonate transport via ABC system
   H2O [cytosol] + ATP [cytosol] + butanesulfonate [extracellular space] -> H+ [cytosol] + phosphate [cytosol] + ADP [cytosol] + butanesulfonate [cytosol]
   Genes: 657308.3.peg.670

17. calcium transport via ABC system, EC 3.6.3, 3.6.3.8
   H2O [cytosol] + ATP [cytosol] + calcium(2+) [extracellular space] -> H+ [cytosol] + phosphate [cytosol] + ADP [cytosol] + calcium(2+) [cytosol]

18. Cob(1)alamin transport via ABC system, EC 3.6.3.33
   H2O [cytosol] + ATP [cytosol] + Cob(I)alamin [extracellular space] -> H+ [cytosol] + phosphate [cytosol] + ADP [cytosol] + Cob(I)alamin [cytosol]
   Genes: 657308.3.peg.1014 or 657308.3.peg.1335 or 657308.3.peg.2607

19. Cob(II)alamin transport via ABC system
   H2O [cytosol] + ATP [cytosol] + Cob(II)alamin [extracellular space] -> H+ [cytosol] + phosphate [cytosol] + ADP [cytosol] + Cob(II)alamin [cytosol]
   Genes: 657308.3.peg.1014 or 657308.3.peg.1335 or 657308.3.peg.2607

20. cadmium transport out via ABC system, EC 3.6.3.3, 3.6.3.46
   H2O [cytosol] + ATP [cytosol] + Cadmium [cytosol] -> H+ [cytosol] + phosphate [cytosol] + ADP [cytosol] + Cadmium [extracellular space]
   Genes: 657308.3.peg.46 or 657308.3.peg.883

21. L-cysteinylglycine transport via ABC system
   H2O [cytosol] + ATP [cytosol] + L-cysteinylglycine [extracellular space] -> H+ [cytosol] + phosphate [cytosol] + ADP [cytosol] + L-cysteinylglycine [cytosol]
   Genes: 657308.3.peg.1977 or (657308.3.peg.2401 and 657308.3.peg.2404 and 657308.3.peg.2405)

22. methanethiol diffusion
   Methanethiol [cytosol] <-> Methanethiol [extracellular space]

23. choline transport via ABC system
   H2O [cytosol] + ATP [cytosol] + Choline [extracellular space] -> H+ [cytosol] + phosphate [cytosol] + ADP [cytosol] + Choline [cytosol]
   Genes: 657308.3.peg.789

24. Choline ABC transport
   H2O [cytosol] + ATP [cytosol] + Choline sulfate [extracellular space] -> H+ [cytosol] + phosphate [cytosol] + ADP [cytosol] + Choline sulfate [cytosol]
   Genes: 657308.3.peg.789

25. CO2 transporter via diffusion
   CO2 [extracellular space] <-> CO2 [cytosol]

26. cobalt transport in/out via permease (no H+)
   Co2+ [cytosol] <-> Co2+ [extracellular space]
   Genes: 657308.3.peg.1210

27. L-carnitine transport via ABC system
   H2O [cytosol] + ATP [cytosol] + L-Carnitine [extracellular space] -> H+ [cytosol] + phosphate [cytosol] + ADP [cytosol] + L-Carnitine [cytosol]
   Genes: 657308.3.peg.789

28. L-cysteine reversible transport via proton symport
   H+ [extracellular space] + L-cysteine [extracellular space] <-> H+ [cytosol] + L-cysteine [cytosol]

29. ethanesulfonate transport via ABC system
   H2O [cytosol] + ATP [cytosol] + ethanesulfonate [extracellular space] -> H+ [cytosol] + phosphate [cytosol] + ADP [cytosol] + ethanesulfonate [cytosol]
   Genes: 657308.3.peg.670

30. iron (II) transport via ABC system
   H2O [cytosol] + ATP [cytosol] + Fe2+ [extracellular space] -> H+ [cytosol] + phosphate [cytosol] + ADP [cytosol] + Fe2+ [cytosol]
   Genes: 657308.3.peg.1092 or 657308.3.peg.2458

31. iron (III) transport via ABC system, EC 3.6.3.30
   H2O [cytosol] + ATP [cytosol] + Fe3+ [extracellular space] -> H+ [cytosol] + phosphate [cytosol] + ADP [cytosol] + Fe3+ [cytosol]

32. formate transport via diffusion
   Formate [extracellular space] <-> Formate [cytosol]

33. D-glucose transport via ABC system, EC 3.6.3.17
   H2O [cytosol] + ATP [cytosol] + D-glucose [extracellular space] -> H+ [cytosol] + phosphate [cytosol] + ADP [cytosol] + D-glucose [cytosol]
   Genes: 657308.3.peg.488

34. L-glutamine transport via ABC system, EC 3.6.3.21
   H2O [cytosol] + ATP [cytosol] + L-glutamine [extracellular space] -> H+ [cytosol] + phosphate [cytosol] + ADP [cytosol] + L-glutamine [cytosol]
   Genes: 657308.3.peg.400

35. L-glutamate transport via proton symport, reversible
   H+ [extracellular space] + L-glutamate(1-) [extracellular space] <-> H+ [cytosol] + L-glutamate(1-) [cytosol]

36. Glycyl-L-asparagine transport via ABC system
   H2O [cytosol] + ATP [cytosol] + Glycyl-L-asparagine [extracellular space] -> H+ [cytosol] + phosphate [cytosol] + ADP [cytosol] + Glycyl-L-asparagine [cytosol]
   Genes: 657308.3.peg.1977 or (657308.3.peg.2401 and 657308.3.peg.2404 and 657308.3.peg.2405)

37. Glycyl-L-aspartate transport via ABC system
   H2O [cytosol] + ATP [cytosol] + Glycyl-L-aspartate [extracellular space] -> H+ [cytosol] + phosphate [cytosol] + ADP [cytosol] + Glycyl-L-aspartate [cytosol]
   Genes: 657308.3.peg.1977 or (657308.3.peg.2401 and 657308.3.peg.2404 and 657308.3.peg.2405)

38. sn-Glycerol 3-phosphate transport via ABC system, EC 3.6.3.20
   H2O [cytosol] + ATP [cytosol] + Glycerol 3-phosphate [extracellular space] -> H+ [cytosol] + phosphate [cytosol] + ADP [cytosol] + Glycerol 3-phosphate [cytosol]
   Genes: 657308.3.peg.286

39. Gly-Cys ABC transporter
   H2O [cytosol] + ATP [cytosol] + Gly-Cys [extracellular space] -> H+ [cytosol] + phosphate [cytosol] + ADP [cytosol] + Gly-Cys [cytosol]
   Genes: 657308.3.peg.1977 or (657308.3.peg.2401 and 657308.3.peg.2404 and 657308.3.peg.2405)

40. Glycyl-L-glutamine transport via ABC system
   H2O [cytosol] + ATP [cytosol] + Glycyl-L-glutamine [extracellular space] -> H+ [cytosol] + phosphate [cytosol] + ADP [cytosol] + Glycyl-L-glutamine [cytosol]
   Genes: 657308.3.peg.1977 or (657308.3.peg.2401 and 657308.3.peg.2404 and 657308.3.peg.2405)

41. Glycyl-L-glutamate transport via ABC system
   H2O [cytosol] + ATP [cytosol] + Glycyl-L-glutamate [extracellular space] -> H+ [cytosol] + phosphate [cytosol] + ADP [cytosol] + Glycyl-L-glutamate [cytosol]
   Genes: 657308.3.peg.1977 or (657308.3.peg.2401 and 657308.3.peg.2404 and 657308.3.peg.2405)

42. transport of Glycylleucine by the apical PEPT1 amino acid transporters across the brush border cells of the enterocytes of the intestine and renal cells
   H+ [extracellular space] + Glycylleucine [extracellular space] -> H+ [cytosol] + Glycylleucine [cytosol]
   Genes: 657308.3.peg.1977 or (657308.3.peg.2401 and 657308.3.peg.2404 and 657308.3.peg.2405)

43. Glycyl-L-methionine transport via ABC system
   H2O [cytosol] + ATP [cytosol] + Glycyl-L-methionine [extracellular space] -> H+ [cytosol] + phosphate [cytosol] + ADP [cytosol] + Glycyl-L-methionine [cytosol]
   Genes: 657308.3.peg.1977 or (657308.3.peg.2401 and 657308.3.peg.2404 and 657308.3.peg.2405)

44. Glycyl-L-phenylalanine transport via ABC system
   H2O [cytosol] + ATP [cytosol] + Glycylphenylalanine [extracellular space] -> H+ [cytosol] + phosphate [cytosol] + ADP [cytosol] + Glycylphenylalanine [cytosol]
   Genes: 657308.3.peg.1977 or (657308.3.peg.2401 and 657308.3.peg.2404 and 657308.3.peg.2405)

45. Glycyl-L-proline transport via ABC system
   H2O [cytosol] + ATP [cytosol] + Glycylproline [extracellular space] -> H+ [cytosol] + phosphate [cytosol] + ADP [cytosol] + Glycylproline [cytosol]
   Genes: 657308.3.peg.1977 or (657308.3.peg.2401 and 657308.3.peg.2404 and 657308.3.peg.2405)

46. Glycyl-L-tyrosine transport via ABC system
   H2O [cytosol] + ATP [cytosol] + Glycyl-L-tyrosine [extracellular space] -> H+ [cytosol] + phosphate [cytosol] + ADP [cytosol] + Glycyl-L-tyrosine [cytosol]
   Genes: 657308.3.peg.1977 or (657308.3.peg.2401 and 657308.3.peg.2404 and 657308.3.peg.2405)

47. glycine reversible transport via proton symport
   H+ [extracellular space] + Glycine [extracellular space] <-> H+ [cytosol] + Glycine [cytosol]

48. H2O transport via diffusion
   H2O [extracellular space] <-> H2O [cytosol]

49. h2s transport (diffusion)
   Hydrogen sulfide [extracellular space] <-> Hydrogen sulfide [cytosol]

50. hydrogen transport
   Hydrogen [cytosol] <-> Hydrogen [extracellular space]

51. hexanesulfonate transport via ABC system
   H2O [cytosol] + ATP [cytosol] + hexanesulfonate [extracellular space] -> H+ [cytosol] + phosphate [cytosol] + ADP [cytosol] + hexanesulfonate [cytosol]
   Genes: 657308.3.peg.670

52. Mercury (Hg+2) ABC transporter
   H2O [cytosol] + ATP [cytosol] + Hg2+ [cytosol] -> H+ [cytosol] + phosphate [cytosol] + ADP [cytosol] + Hg2+ [extracellular space]
   Genes: 657308.3.peg.46 or 657308.3.peg.883

53. L-histidine reversible transport via proton symport
   H+ [extracellular space] + L-histidine [extracellular space] <-> H+ [cytosol] + L-histidine [cytosol]

54. hypoxanthine reversible transport via proton symport
   H+ [extracellular space] + Hypoxanthine [extracellular space] <-> H+ [cytosol] + Hypoxanthine [cytosol]

55. L-isoleucine transport via ABC system
   H2O [cytosol] + ATP [cytosol] + L-isoleucine [extracellular space] -> H+ [cytosol] + phosphate [cytosol] + ADP [cytosol] + L-isoleucine [cytosol]

56. isethionate transport via ABC system
   H2O [cytosol] + ATP [cytosol] + Isethionic acid [extracellular space] -> H+ [cytosol] + phosphate [cytosol] + ADP [cytosol] + Isethionic acid [cytosol]
   Genes: 657308.3.peg.670

57. L-cysteate transport via ABC system
   H2O [cytosol] + ATP [cytosol] + L-cysteate(1-) [extracellular space] -> H+ [cytosol] + phosphate [cytosol] + ADP [cytosol] + L-cysteate(1-) [cytosol]
   Genes: 657308.3.peg.670

58. L-leucine reversible transport via proton symport
   H+ [extracellular space] + L-leucine [extracellular space] <-> H+ [cytosol] + L-leucine [cytosol]

59. L-lysine transport via ABC system, EC 3.6.3.21
   H2O [cytosol] + ATP [cytosol] + L-lysinium(1+) [extracellular space] -> H+ [cytosol] + phosphate [cytosol] + ADP [cytosol] + L-lysinium(1+) [cytosol]

60. L-lactate reversible transport via proton symport
   H+ [extracellular space] + (S)-lactate [extracellular space] <-> H+ [cytosol] + (S)-lactate [cytosol]

61. maltose transport via ABC system, EC 3.6.3.19
   H2O [cytosol] + ATP [cytosol] + Maltose [extracellular space] -> H+ [cytosol] + phosphate [cytosol] + ADP [cytosol] + Maltose [cytosol]
   Genes: 657308.3.peg.488

62. L-methionyl-L-alanine transport via ABC system
   H2O [cytosol] + ATP [cytosol] + L-methionyl-L-alanine [extracellular space] -> H+ [cytosol] + phosphate [cytosol] + ADP [cytosol] + L-methionyl-L-alanine [cytosol]
   Genes: 657308.3.peg.1977 or (657308.3.peg.2401 and 657308.3.peg.2404 and 657308.3.peg.2405)

63. L-methionine reversible transport via proton symport
   H+ [extracellular space] + L-methionine [extracellular space] <-> H+ [cytosol] + L-methionine [cytosol]

64. manganese transport in via proton symport
   H+ [extracellular space] + Mn2+ [extracellular space] -> H+ [cytosol] + Mn2+ [cytosol]
   Genes: 657308.3.peg.2079 or 657308.3.peg.792

65. MOPS transport via ABC system
   H2O [cytosol] + ATP [cytosol] + 3-(n-Morpholino)Propanesulfonic Acid [extracellular space] -> H+ [cytosol] + phosphate [cytosol] + ADP [cytosol] + 3-(n-Morpholino)Propanesulfonic Acid [cytosol]
   Genes: 657308.3.peg.670

66. methanesulfonate transport via ABC system (periplasm)
   H2O [cytosol] + ATP [cytosol] + methanesulfonate [extracellular space] -> H+ [cytosol] + phosphate [cytosol] + ADP [cytosol] + methanesulfonate [cytosol]
   Genes: 657308.3.peg.670

67. Nicotinic acid transport by proton symport reversible
   H+ [cytosol] + Nicotinate [cytosol] <-> H+ [extracellular space] + Nicotinate [extracellular space]

68. sodium proton antiporter (H:NA is 1:1)
   H+ [extracellular space] + Sodium [cytosol] <-> H+ [cytosol] + Sodium [extracellular space]
   Genes: 657308.3.peg.1218 or 657308.3.peg.2217 or 657308.3.peg.2776 or 657308.3.peg.2776 or 657308.3.peg.550 or 657308.3.peg.550 or 657308.3.peg.796 or 657308.3.peg.796

69. NH4tb
   Ammonium [extracellular space] <-> Ammonium [cytosol]
   Genes: 657308.3.peg.332

70. NMN permease
   NMN [extracellular space] -> NMN [cytosol]

71. nitrite transport in via proton symport, irreversible
   H+ [extracellular space] + Nitrite [extracellular space] -> H+ [cytosol] + Nitrite [cytosol]
   Genes: 657308.3.peg.508

72. nitrate transport via ABC system
   H2O [cytosol] + ATP [cytosol] + Nitrate [extracellular space] -> H+ [cytosol] + phosphate [cytosol] + ADP [cytosol] + Nitrate [cytosol]
   Genes: 657308.3.peg.668

73. nitrate transport in via proton symport
   H+ [extracellular space] + Nitrate [extracellular space] -> H+ [cytosol] + Nitrate [cytosol]
   Genes: 657308.3.peg.508

74. o2 transport (diffusion)
   O2 [extracellular space] <-> O2 [cytosol]

75. Lead (Pb+2) ABC transporter
   H2O [cytosol] + ATP [cytosol] + Lead [cytosol] -> H+ [cytosol] + phosphate [cytosol] + ADP [cytosol] + Lead [extracellular space]
   Genes: 657308.3.peg.46 or 657308.3.peg.883

76. L-phenylalanine reversible transport via proton symport
   H+ [extracellular space] + L-phenylalanine [extracellular space] <-> H+ [cytosol] + L-phenylalanine [cytosol]

77. Phenylpyruvate transport in via proton symport reversible
   H+ [extracellular space] + keto-phenylpyruvate [extracellular space] <-> H+ [cytosol] + keto-phenylpyruvate [cytosol]

78. phosphate transport via ABC system, EC 3.6.3.27
   H2O [cytosol] + ATP [cytosol] + phosphate [extracellular space] -> H+ [cytosol] + 2 phosphate [cytosol] + ADP [cytosol]
   Genes: 657308.3.peg.1277 and 657308.3.peg.1278 and 657308.3.peg.1279 and 657308.3.peg.1280

79. PIt6b
   H+ [extracellular space] + phosphate [extracellular space] <-> H+ [cytosol] + phosphate [cytosol]
   Genes: 657308.3.peg.335 or 657308.3.peg.507

80. PIt7ir
   3 Sodium [extracellular space] + phosphate [extracellular space] -> phosphate [cytosol] + 3 Sodium [cytosol]
   Genes: 657308.3.peg.2806

81. Pantothenate sodium symporter
   Sodium [extracellular space] + (R)-Pantothenate [extracellular space] -> Sodium [cytosol] + (R)-Pantothenate [cytosol]

82. Diphosphate export via proton symport
   H+ [cytosol] + Diphosphate [cytosol] -> H+ [extracellular space] + Diphosphate [extracellular space]
   Genes: 657308.3.peg.335 or 657308.3.peg.507

83. pyridoxamine transport via diffusion
   Pyridoxamine [extracellular space] <-> Pyridoxamine [cytosol]
   Genes: 657308.3.peg.771

84. pyridoxine transport via diffusion
   Pyridoxine [extracellular space] <-> Pyridoxine [cytosol]
   Genes: 657308.3.peg.771

85. Pyridoxal transport
   Pyridoxal [extracellular space] <-> Pyridoxal [cytosol]
   Genes: 657308.3.peg.771

86. pyruvate reversible transport via proton symport
   H+ [extracellular space] + pyruvate [extracellular space] <-> H+ [cytosol] + pyruvate [cytosol]

87. riboflavin transport in via proton symport reversible
   H+ [extracellular space] + Riboflavin [extracellular space] <-> H+ [cytosol] + Riboflavin [cytosol]
   Genes: 657308.3.peg.1939

88. sulfate transport in via proton symport
   H+ [extracellular space] + sulfate [extracellular space] <-> H+ [cytosol] + sulfate [cytosol]
   Genes: 657308.3.peg.2514

89. succinate transport via proton symport
   H+ [extracellular space] + Succinate [extracellular space] <-> H+ [cytosol] + Succinate [cytosol]

90. sulfoacetate transport via ABC system
   H2O [cytosol] + ATP [cytosol] + sulfoacetate [extracellular space] -> H+ [cytosol] + phosphate [cytosol] + ADP [cytosol] + sulfoacetate [cytosol]
   Genes: 657308.3.peg.670

91. taurine transport via ABC system, EC 3.6.3.36
   H2O [cytosol] + ATP [cytosol] + Taurine [extracellular space] -> H+ [cytosol] + phosphate [cytosol] + ADP [cytosol] + Taurine [cytosol]
   Genes: 657308.3.peg.668 and 657308.3.peg.670

92. L-threonine reversible transport via proton symport
   H+ [extracellular space] + L-threonine [extracellular space] <-> H+ [cytosol] + L-threonine [cytosol]

93. L-tryptophan reversible transport via proton symport
   H+ [extracellular space] + L-tryptophan [extracellular space] <-> H+ [cytosol] + L-tryptophan [cytosol]

94. L-tyrosine reversible transport via proton symport
   H+ [extracellular space] + L-tyrosine [extracellular space] <-> H+ [cytosol] + L-tyrosine [cytosol]

95. uracil transport in via proton symport reversible
   H+ [extracellular space] + uracil [extracellular space] <-> H+ [cytosol] + uracil [cytosol]
   Genes: 657308.3.peg.2570

96. Urea transport via facilitate diffusion
   Urea [extracellular space] <-> Urea [cytosol]

97. L-valine transport via ABC system
   H2O [cytosol] + ATP [cytosol] + L-valine [extracellular space] -> H+ [cytosol] + phosphate [cytosol] + ADP [cytosol] + L-valine [cytosol]

98. Xanthosine transport via proton symport (periplasm)
   H+ [extracellular space] + xanthosine [extracellular space] <-> H+ [cytosol] + xanthosine [cytosol]

99. zinc transport via ABC system, EC 3.6.3.5
   H2O [cytosol] + ATP [cytosol] + Zinc [extracellular space] -> H+ [cytosol] + phosphate [cytosol] + ADP [cytosol] + Zinc [cytosol]

100. Y+LAT2 Utilized transport
   L-argininium(1+) [extracellular space] + Ornithine [cytosol] <-> L-argininium(1+) [cytosol] + Ornithine [extracellular space]
   Genes: 657308.3.peg.1397 or 657308.3.peg.2192 or 657308.3.peg.2824 or 657308.3.peg.298

101. Major Facilitator(MFS) TCDB:2.A.1.14.6
   Chloride [extracellular space] <-> Chloride [cytosol]
   Genes: 657308.3.peg.42

102. Copper transport via ABC system, EC 3.6.3.4
   H2O [cytosol] + ATP [cytosol] + Cu2+ [extracellular space] -> H+ [cytosol] + phosphate [cytosol] + ADP [cytosol] + Cu2+ [cytosol]
   Genes: 657308.3.peg.46 or 657308.3.peg.883

103. Copper export via ATPase, EC 3.6.3, 3.6.3.4
   H2O [cytosol] + ATP [cytosol] + Cu2+ [cytosol] -> H+ [cytosol] + phosphate [cytosol] + ADP [cytosol] + Cu2+ [extracellular space]
   Genes: 657308.3.peg.46 or 657308.3.peg.883

104. H+/K+ gastric/non-gastric P-ATPase and ABC ATPase, EC 3.6.3.10, 3.6.3.12
   H2O [cytosol] + ATP [cytosol] + potassium [extracellular space] -> phosphate [cytosol] + ADP [cytosol] + H+ [extracellular space] + potassium [cytosol]
   Genes: 657308.3.peg.834 and 657308.3.peg.835 and 657308.3.peg.836

105. potassium proton antiporter
   H+ [extracellular space] + potassium [cytosol] <-> H+ [cytosol] + potassium [extracellular space]
   Genes: (657308.3.peg.723 and 657308.3.peg.724) or 657308.3.peg.956

106. magnesium transport via ABC system, EC 3.6.3.2
   H2O [cytosol] + ATP [cytosol] + magnesium [extracellular space] -> H+ [cytosol] + phosphate [cytosol] + ADP [cytosol] + magnesium [cytosol]

107. magnesium transport in/out via permease (no H+)
   magnesium [cytosol] <-> magnesium [extracellular space]
   Genes: 657308.3.peg.1210 or 657308.3.peg.791

108. L-proline reversible transport via proton symport
   H+ [extracellular space] + L-proline [extracellular space] <-> H+ [cytosol] + L-proline [cytosol]
   Genes: 657308.3.peg.2089

109. L-proline export via diffusion
   L-proline [cytosol] -> L-proline [extracellular space]
   Genes: 657308.3.peg.2089

110. Na+/Proline-L symporter
   Sodium [extracellular space] + L-proline [extracellular space] -> L-proline [cytosol] + Sodium [cytosol]
   Genes: 657308.3.peg.799